AGORA2 Enterococcus faecalis ERV37: Transport, extracellular (part 2 of 2)
Organism: Enterococcus faecalis ERV37
172 reactions and 189 genes.

- ATP [cytosol] + Glycyl-L-methionine [extracellular space] + H2O [cytosol] => ADP [cytosol] + Glycyl-L-methionine [cytosol] + H+ [cytosol] + phosphate [cytosol]. Glycyl-L-methionine transport via ABC system, encoded by (HMPREF1333_RS06990 or HMPREF1333_RS13630) or (HMPREF1333_RS07000 or HMPREF1333_RS13620) or (HMPREF1333_RS06995 or HMPREF1333_RS13635) or (HMPREF1333_RS13420 or HMPREF1333_RS13270 or HMPREF1333_RS09665 or HMPREF1333_RS06320 or HMPREF1333_RS13615 or HMPREF1333_RS05985 or HMPREF1333_RS10575 or HMPREF1333_RS18235 or HMPREF1333_RS10350 or HMPREF1333_RS07015 or HMPREF1333_RS09950 or HMPREF1333_RS19545).
- ATP [cytosol] + Glycylphenylalanine [extracellular space] + H2O [cytosol] => ADP [cytosol] + Glycylphenylalanine [cytosol] + H+ [cytosol] + phosphate [cytosol]. Glycyl-L-phenylalanine transport via ABC system, encoded by (HMPREF1333_RS13630 or HMPREF1333_RS06990) or (HMPREF1333_RS13620 or HMPREF1333_RS07000) or (HMPREF1333_RS06995 or HMPREF1333_RS13635) or (HMPREF1333_RS13420 or HMPREF1333_RS13270 or HMPREF1333_RS06320 or HMPREF1333_RS09665 or HMPREF1333_RS13615 or HMPREF1333_RS05985 or HMPREF1333_RS10575 or HMPREF1333_RS18235 or HMPREF1333_RS10350 or HMPREF1333_RS07015 or HMPREF1333_RS19545 or HMPREF1333_RS09950).
- ATP [cytosol] + Glycylproline [extracellular space] + H2O [cytosol] => ADP [cytosol] + Glycylproline [cytosol] + H+ [cytosol] + phosphate [cytosol]. Glycyl-L-proline transport via ABC system, encoded by (HMPREF1333_RS06990 or HMPREF1333_RS13630) or (HMPREF1333_RS13620 or HMPREF1333_RS07000) or (HMPREF1333_RS06995 or HMPREF1333_RS13635) or (HMPREF1333_RS13420 or HMPREF1333_RS13270 or HMPREF1333_RS13615 or HMPREF1333_RS06320 or HMPREF1333_RS09665 or HMPREF1333_RS05985 or HMPREF1333_RS10575 or HMPREF1333_RS10350 or HMPREF1333_RS18235 or HMPREF1333_RS09950 or HMPREF1333_RS19545 or HMPREF1333_RS07015).
- ATP [cytosol] + Glycyl-L-tyrosine [extracellular space] + H2O [cytosol] => ADP [cytosol] + Glycyl-L-tyrosine [cytosol] + H+ [cytosol] + phosphate [cytosol]. Glycyl-L-tyrosine transport via ABC system, encoded by (HMPREF1333_RS06990 or HMPREF1333_RS13630) or (HMPREF1333_RS13620 or HMPREF1333_RS07000) or (HMPREF1333_RS06995 or HMPREF1333_RS13635) or (HMPREF1333_RS10575 or HMPREF1333_RS10350 or HMPREF1333_RS18235 or HMPREF1333_RS19545 or HMPREF1333_RS09950 or HMPREF1333_RS07015 or HMPREF1333_RS13420 or HMPREF1333_RS13270 or HMPREF1333_RS13615 or HMPREF1333_RS06320 or HMPREF1333_RS09665 or HMPREF1333_RS05985).
- Glycine [extracellular space] + H+ [extracellular space] <=> Glycine [cytosol] + H+ [cytosol]. Glycine Reversible Transport via Proton Symport, encoded by 1134790.3.949_7.peg.
- Guanine [extracellular space] + H+ [extracellular space] => Guanine [cytosol] + H+ [cytosol]. guanine transport in via proton symport, no gene assigned.
- H2O [extracellular space] <=> H2O [cytosol]. H2O Transport via Diffusion, no gene assigned.
- ATP [cytosol] + H2O [cytosol] + Protoheme [extracellular space] => ADP [cytosol] + H+ [cytosol] + Protoheme [cytosol] + phosphate [cytosol]. Heme transport via ABC system (EC 3.6.3.41), no gene assigned.
- ATP [cytosol] + H2O [cytosol] + Hg2+ [cytosol] => ADP [cytosol] + H+ [cytosol] + Hg2+ [extracellular space] + phosphate [cytosol]. Mercury (Hg+2) ABC transporter, encoded by HMPREF1333_RS11470 or HMPREF1333_RS17675 or HMPREF1333_RS15745.
- H+ [extracellular space] + L-histidine [extracellular space] <=> H+ [cytosol] + L-histidine [cytosol]. L-histidine reversible transport via proton symport, no gene assigned.
- 4-Amino-5-hydroxymethyl-2-methylpyrimidine [extracellular space] + ATP [cytosol] + H2O [cytosol] => 4-Amino-5-hydroxymethyl-2-methylpyrimidine [cytosol] + ADP [cytosol] + H+ [cytosol] + phosphate [cytosol]. Hydroxymethylpyrimidine transport via ABC, encoded by 1134790.3.359_26.peg or 1134790.3.360_29.peg or 1134790.3.361_28.peg.
- Hypoxanthine [extracellular space] <=> Hypoxanthine [cytosol]. Hypoxanthine Transport, encoded by HMPREF1333_RS07520 or HMPREF1333_RS09290.
- H+ [extracellular space] + L-isoleucine [extracellular space] <=> H+ [cytosol] + L-isoleucine [cytosol]. L-isoleucine reversible transport via proton symport, encoded by HMPREF1333_RS17335.
- L-isoleucine [extracellular space] + Sodium [extracellular space] => L-isoleucine [cytosol] + Sodium [cytosol]. Transport of L-Isoleucine  via Sodium Symport, encoded by 1134790.3.2571_27.peg.
- H+ [extracellular space] + Lactulose [extracellular space] <=> H+ [cytosol] + Lactulose [cytosol]. Lactulose transport via proton symport, no gene assigned.
- ATP [cytosol] + H2O [cytosol] + Lactose [extracellular space] => ADP [cytosol] + H+ [cytosol] + Lactose [cytosol] + phosphate [cytosol]. lactose transport via ABC system (import), no gene assigned.
- H+ [extracellular space] + L-leucine [extracellular space] <=> H+ [cytosol] + L-leucine [cytosol]. L-leucine reversible transport via proton symport, encoded by HMPREF1333_RS17335.
- L-leucine [extracellular space] + Sodium [extracellular space] => L-leucine [cytosol] + Sodium [cytosol]. Transport of L-Leucine via Sodium Symport, encoded by 1134790.3.2571_27.peg.
- H+ [extracellular space] + L-lysine [extracellular space] <=> H+ [cytosol] + L-lysine [cytosol]. L-lysine reversible transport via proton symport, encoded by 1134790.3.2574_28.peg or 1134790.3.2575_27.peg.
- H+ [extracellular space] + L-lactate [extracellular space] <=> H+ [cytosol] + L-lactate [cytosol]. L-Lactate Reversible Transport via Proton Symport, no gene assigned.
- ATP [cytosol] + H2O [cytosol] + Maltohexaose [extracellular space] => ADP [cytosol] + H+ [cytosol] + Maltohexaose [cytosol] + phosphate [cytosol]. maltohexaose transport via ABC system, encoded by HMPREF1333_RS07655 or HMPREF1333_RS07660 or HMPREF1333_RS07650.
- ATP [cytosol] + H2O [cytosol] + maltotriose [extracellular space] => ADP [cytosol] + H+ [cytosol] + maltotriose [cytosol] + phosphate [cytosol]. Maltotriose transport via ABC system (EC 3.6.3), encoded by HMPREF1333_RS07655 and HMPREF1333_RS07660 and HMPREF1333_RS07650 and unknown gene.
- ATP [cytosol] + H2O [cytosol] + Maltose [extracellular space] => ADP [cytosol] + H+ [cytosol] + Maltose [cytosol] + phosphate [cytosol]. maltose transport via ABC system (EC 3.6.3.19), encoded by (HMPREF1333_RS04905 and HMPREF1333_RS04910 and HMPREF1333_RS04900) or HMPREF1333_RS06860 or (HMPREF1333_RS07650 and HMPREF1333_RS07660 and HMPREF1333_RS07655).
- Maltose [extracellular space] + Phosphoenolpyruvate [cytosol] => Maltose 6-phosphate [cytosol] + Pyruvate [cytosol]. maltose transport via PEP:Pyr PTS, encoded by (HMPREF1333_RS06170 or HMPREF1333_RS04010) and HMPREF1333_RS15970 and unknown gene and (HMPREF1333_RS06170 or HMPREF1333_RS04010).
- H+ [extracellular space] + L-malate [extracellular space] <=> H+ [cytosol] + L-malate [cytosol]. L-malate reversible transport via proton symport, no gene assigned.
- ATP [cytosol] + H2O [cytosol] + D-Mannose [extracellular space] => ADP [cytosol] + H+ [cytosol] + D-Mannose [cytosol] + phosphate [cytosol]. mannose transport via ABC transporter, no gene assigned.
- D-Mannose [extracellular space] + Phosphoenolpyruvate [cytosol] => D-Mannose 6-phosphate [cytosol] + Pyruvate [cytosol]. D-mannose transport via PEP:Pyr PTS, encoded by (HMPREF1333_RS15185 or HMPREF1333_RS06145) or (unknown gene and (HMPREF1333_RS15175 or HMPREF1333_RS06135 or HMPREF1333_RS12245 or HMPREF1333_RS0103555 or HMPREF1333_RS06130) and (HMPREF1333_RS15170 or HMPREF1333_RS06135) and (HMPREF1333_RS06140 or HMPREF1333_RS15180) and HMPREF1333_RS15970).
- ATP [cytosol] + H2O [cytosol] + L-methionyl-L-alanine [extracellular space] => ADP [cytosol] + H+ [cytosol] + L-methionyl-L-alanine [cytosol] + phosphate [cytosol]. L-methionyl-L-alanine transport via ABC system, encoded by (HMPREF1333_RS06990 or HMPREF1333_RS13630) or (HMPREF1333_RS07000 or HMPREF1333_RS13620) or (HMPREF1333_RS13635 or HMPREF1333_RS06995) or (HMPREF1333_RS09665 or HMPREF1333_RS06320 or HMPREF1333_RS13615 or HMPREF1333_RS05985 or HMPREF1333_RS13420 or HMPREF1333_RS13270 or HMPREF1333_RS18235 or HMPREF1333_RS10350 or HMPREF1333_RS07015 or HMPREF1333_RS19545 or HMPREF1333_RS09950 or HMPREF1333_RS10575).
- ATP [cytosol] + H2O [cytosol] + D-Methionine [extracellular space] => ADP [cytosol] + H+ [cytosol] + D-Methionine [cytosol] + phosphate [cytosol]. D-methionine transport via ABC system, encoded by (HMPREF1333_RS13020 or HMPREF1333_RS05290) and unknown gene and (HMPREF1333_RS14075 or HMPREF1333_RS05295 or HMPREF1333_RS13015 or WP_002359679.1).
- ATP [cytosol] + H2O [cytosol] + L-Methionine Sulfoxide [extracellular space] => ADP [cytosol] + H+ [cytosol] + L-Methionine Sulfoxide [cytosol] + phosphate [cytosol]. L-methionine S-oxide transport via ABC system, encoded by (HMPREF1333_RS14075 or HMPREF1333_RS13015 or HMPREF1333_RS05295 or WP_002359679.1) and unknown gene and (HMPREF1333_RS05290 or HMPREF1333_RS13020).
- ATP [cytosol] + H2O [cytosol] + L-methionine-R-sulfoxide [extracellular space] => ADP [cytosol] + H+ [cytosol] + L-methionine-R-sulfoxide [cytosol] + phosphate [cytosol]. L-methionine R-oxide transport via ABC system, encoded by (HMPREF1333_RS14075 or HMPREF1333_RS05295 or HMPREF1333_RS13015 or WP_002359679.1) and (HMPREF1333_RS13020 or HMPREF1333_RS05290) and unknown gene.
- ATP [cytosol] + H2O [cytosol] + L-methionine [extracellular space] => ADP [cytosol] + H+ [cytosol] + L-methionine [cytosol] + phosphate [cytosol]. L-methionine transport via ABC system, encoded by 1134790.3.1944_25.peg or 1134790.3.1945_24.peg or 1134790.3.1946_23.peg or 1134790.3.259_26.peg or 1134790.3.261_28.peg or 1134790.3.269_24.peg or 1134790.3.952_23.peg.
- Menaquinone 8 [cytosol] <=> Menaquinone 8 [extracellular space]. Menaquinone Secretion/ Uptake (Menaquinone 8), no gene assigned.
- D-Mannitol [extracellular space] + Phosphoenolpyruvate [cytosol] => D-Mannitol 1-phosphate [cytosol] + Pyruvate [cytosol]. mannitol transport via PEP:Pyr PTS, encoded by unknown gene and (HMPREF1333_RS12090 or HMPREF1333_RS12075) and (HMPREF1333_RS12065 or HMPREF1333_RS12085) and (HMPREF1333_RS12085 or HMPREF1333_RS12065) and HMPREF1333_RS15970.
- ATP [cytosol] + H2O [cytosol] + Mn2+ [extracellular space] => ADP [cytosol] + H+ [cytosol] + Mn2+ [cytosol] + phosphate [cytosol]. manganese transport via ABC system (EC 3.6.3.35), encoded by (HMPREF1333_RS04645 or HMPREF1333_RS05320) and (HMPREF1333_RS05315 or HMPREF1333_RS04640) and (HMPREF1333_RS05325 or HMPREF1333_RS04650) and unknown gene.
- H+ [extracellular space] + Mn2+ [extracellular space] => H+ [cytosol] + Mn2+ [cytosol]. manganese transport in via proton symport, encoded by HMPREF1333_RS10335 or HMPREF1333_RS15420.
- Menaquinone 7 [cytosol] => Menaquinone 7 [extracellular space]. Menaquinone 7 secretion, no gene assigned.
- 5-Methyltetrahydrofolate [cytosol] => 5-Methyltetrahydrofolate [extracellular space]. Transport of Thf, Extracellular, no gene assigned.
- ATP [cytosol] + H2O [cytosol] + Nicotinate [extracellular space] => ADP [cytosol] + H+ [cytosol] + Nicotinate [cytosol] + phosphate [cytosol]. Nicotinic acid transport in via ABC transporter, encoded by 1134790.3.575.peg.
- H+ [extracellular space] + Sodium [cytosol] <=> H+ [cytosol] + Sodium [extracellular space]. Sodium Proton Antiporter (H:Na Is 1:1), encoded by (HMPREF1333_RS09575 or HMPREF1333_RS18520) or ((HMPREF1333_RS09575 or HMPREF1333_RS18520) and (WP_002363118.1 or WP_002383673.1)).
- Ammonium [extracellular space] <=> Ammonium [cytosol]. Transport of Ammonium ion (EC 3.2.1.18), no gene assigned.
- NMN [extracellular space] => NMN [cytosol]. NMN permease, encoded by 1134790.3.2275_8.peg.
- O2 [extracellular space] => O2 [cytosol]. O2 transport in via diffusion, no gene assigned.
- ATP [cytosol] + H2O [cytosol] + Lead [cytosol] => ADP [cytosol] + H+ [cytosol] + Lead [extracellular space] + phosphate [cytosol]. Lead (Pb+2) ABC transporter, encoded by HMPREF1333_RS11470 or HMPREF1333_RS17675 or HMPREF1333_RS15745.
- ATP [cytosol] + H2O [cytosol] + phosphate [extracellular space] => ADP [cytosol] + H+ [cytosol] + 2 phosphate [cytosol]. phosphate transport via ABC system (EC 3.6.3.27), encoded by (HMPREF1333_RS19395 or HMPREF1333_RS19135) and HMPREF1333_RS19390 and HMPREF1333_RS19385 and (HMPREF1333_RS19375 or HMPREF1333_RS19380).
- H+ [extracellular space] + phosphate [extracellular space] <=> H+ [cytosol] + phosphate [cytosol]. Transport of Orthophosphate (EC 3.2.1.18), encoded by HMPREF1333_RS12745.
- ATP [cytosol] + H2O [cytosol] + (R)-Pantothenate [extracellular space] => ADP [cytosol] + H+ [cytosol] + phosphate [cytosol] + (R)-Pantothenate [cytosol]. Pantothenate transport via ECF transporter, no gene assigned.
- H+ [cytosol] + Diphosphate [cytosol] => H+ [extracellular space] + Diphosphate [extracellular space]. Diphosphate export via proton symport, encoded by HMPREF1333_RS12745.
- ATP [cytosol] + H2O [cytosol] + L-proline [extracellular space] => ADP [cytosol] + H+ [cytosol] + phosphate [cytosol] + L-proline [cytosol]. L-proline transport via ABC system, encoded by HMPREF1333_RS16175 or HMPREF1333_RS16170.
- ATP [cytosol] + H2O [cytosol] + Putrescine [extracellular space] => ADP [cytosol] + H+ [cytosol] + phosphate [cytosol] + Putrescine [cytosol]. Putrescine-ABC transport (EC 3.6.3.31), encoded by unknown gene and (HMPREF1333_RS08295 or HMPREF1333_RS11350) and (HMPREF1333_RS11345 or HMPREF1333_RS08285) and (HMPREF1333_RS08290 or HMPREF1333_RS11355) and unknown gene and (HMPREF1333_RS08280 or HMPREF1333_RS11360) and unknown gene.
- ATP [cytosol] + H2O [cytosol] + Pyridoxamine [extracellular space] => ADP [cytosol] + H+ [cytosol] + phosphate [cytosol] + Pyridoxamine [cytosol]. Pyridoxamine transport via ECF transporter, no gene assigned.
- ATP [cytosol] + H2O [cytosol] + Pyridoxine [extracellular space] => ADP [cytosol] + H+ [cytosol] + phosphate [cytosol] + Pyridoxine [cytosol]. Pyridoxine transport via ECF transporter, no gene assigned.
- ATP [cytosol] + H2O [cytosol] + Pyridoxal [extracellular space] => ADP [cytosol] + H+ [cytosol] + phosphate [cytosol] + Pyridoxal [cytosol]. Pyridoxal transport via ECF transporter, no gene assigned.
- ATP [cytosol] + H2O [cytosol] + Ubiquinone-8 [extracellular space] => ADP [cytosol] + H+ [cytosol] + phosphate [cytosol] + Ubiquinone-8 [cytosol]. Ubiquinone-8 uptake via ABC transporter, no gene assigned.
- R406 [cytosol] => R406 [extracellular space]. beta-glucuronidase reaction product export R406, no gene assigned.
- H+ [extracellular space] + R788 (Fostamatinib) [extracellular space] => H+ [cytosol] + R788 (Fostamatinib) [cytosol]. R788 (Fostamatinib) transport in via proton symport, no gene assigned.
- H+ [extracellular space] + Riboflavin [extracellular space] => H+ [cytosol] + Riboflavin [cytosol]. riboflavin transport in via proton symport, encoded by HMPREF1333_RS18360.
- Riboflavin [extracellular space] <=> Riboflavin [cytosol]. Postulated Transport Reaction, encoded by 1134790.3.2610.peg.
- Phosphoenolpyruvate [cytosol] + Salicin [extracellular space] => Pyruvate [cytosol] + Salicin 6-phosphate [cytosol]. salicin transport via PEP:Pyr PTS, encoded by unknown gene and (HMPREF1333_RS09450 or HMPREF1333_RS11590 or HMPREF1333_RS18675) and (HMPREF1333_RS11590 or HMPREF1333_RS09450 or HMPREF1333_RS18675) and (HMPREF1333_RS18675 or HMPREF1333_RS11590 or HMPREF1333_RS09450) and HMPREF1333_RS15970.
- Phosphoenolpyruvate [cytosol] + D-glucitol [extracellular space] => Pyruvate [cytosol] + D-Sorbitol 6-phosphate [cytosol]. D sorbitol transport via PEPPyr PTS, encoded by HMPREF1333_RS10180 and HMPREF1333_RS10185 and unknown gene and HMPREF1333_RS10175 and HMPREF1333_RS15970.
- H+ [extracellular space] + L-serine [extracellular space] <=> H+ [cytosol] + L-serine [cytosol]. L-serine reversible transport via proton symport, no gene assigned.
- H+ [extracellular space] + sulfate [extracellular space] <=> H+ [cytosol] + sulfate [cytosol]. sulfate transport in via proton symport, encoded by HMPREF1333_RS06945 or WP_002383353.1.
- ATP [cytosol] + H2O [cytosol] + Spermidine [extracellular space] => ADP [cytosol] + H+ [cytosol] + phosphate [cytosol] + Spermidine [cytosol]. spermidine transport via ABC system (EC 3.6.3.31), encoded by unknown gene and (HMPREF1333_RS11355 or HMPREF1333_RS08290) and (HMPREF1333_RS08285 or HMPREF1333_RS11345) and (HMPREF1333_RS11350 or HMPREF1333_RS08295) and unknown genes and (HMPREF1333_RS08280 or HMPREF1333_RS11360).
- H+ [extracellular space] + Succinate [extracellular space] <=> H+ [cytosol] + Succinate [cytosol]. succinate transport via proton symport, no gene assigned.
- Phosphoenolpyruvate [cytosol] + Sucrose [extracellular space] => Pyruvate [cytosol] + Sucrose 6-phosphate [cytosol]. sucrose transport via PEP:Pyr PTS (EC 2.7.1.69), encoded by HMPREF1333_RS15970 and (HMPREF1333_RS18645 or HMPREF1333_RS12710) and (HMPREF1333_RS18645 or HMPREF1333_RS12710) and unknown gene.
- 5,6,7,8-Tetrahydrofolate [cytosol] => 5,6,7,8-Tetrahydrofolate [extracellular space]. Tetrahydrofolate secretion, no gene assigned.
- ATP [cytosol] + H2O [cytosol] + Thiamin [extracellular space] => ADP [cytosol] + H+ [cytosol] + phosphate [cytosol] + Thiamin [cytosol]. thiamine transport via ABC system, encoded by 1134790.3.1806.peg.
- H+ [cytosol] + Thiamin [extracellular space] <=> H+ [extracellular space] + Thiamin [cytosol]. Thiamine Transport in via Proton Antiport, encoded by HMPREF1333_RS14345.
- H+ [extracellular space] + L-threonine [extracellular space] <=> H+ [cytosol] + L-threonine [cytosol]. L-threonine reversible transport via proton symport, no gene assigned.
- H+ [extracellular space] + Trimethylamine N-oxide [extracellular space] <=> H+ [cytosol] + Trimethylamine N-oxide [cytosol]. Trimethylamine N-oxide transport via proton symport, reversible, no gene assigned.
- H+ [extracellular space] + trimethylamine [extracellular space] <=> H+ [cytosol] + trimethylamine [cytosol]. Trimethylamine transport via proton symport, reversible, no gene assigned.
- Phosphoenolpyruvate [cytosol] + Trehalose [extracellular space] => Pyruvate [cytosol] + alpha,alpha-Trehalose 6-phosphate [cytosol]. trehalose transport via PEP:Pyr PTS (EC 2.7.1.69), encoded by HMPREF1333_RS15970 and HMPREF1333_RS04950 and HMPREF1333_RS04950 and unknown gene.
- H+ [extracellular space] + L-tryptophan [extracellular space] <=> H+ [cytosol] + L-tryptophan [cytosol]. L-tryptophan reversible transport via proton symport, no gene assigned.
- H+ [extracellular space] + Tyramine [extracellular space] <=> H+ [cytosol] + Tyramine [cytosol]. Tyramine transport in via proton symport reversible, no gene assigned.
- H+ [extracellular space] + L-tyrosine [extracellular space] <=> H+ [cytosol] + L-tyrosine [cytosol]. L-tyrosine reversible transport via proton symport, encoded by 1134790.3.332.peg.
- H+ [extracellular space] + uracil [extracellular space] => H+ [cytosol] + uracil [cytosol]. uracil transport in via proton symport, encoded by HMPREF1333_RS14345 or (HMPREF1333_RS19210 or WP_002357410.1).
- H+ [extracellular space] + L-valine [extracellular space] <=> H+ [cytosol] + L-valine [cytosol]. L-valine reversible transport via proton symport, encoded by HMPREF1333_RS17335.
- Sodium [extracellular space] + L-valine [extracellular space] => Sodium [cytosol] + L-valine [cytosol]. L-Valine Transport in via Sodium Symport, encoded by 1134790.3.2571_27.peg.
- H+ [extracellular space] + Xanthine [extracellular space] => H+ [cytosol] + Xanthine [cytosol]. xanthine transport in via proton symport, encoded by 1134790.3.1609.peg.
- ATP [cytosol] + H2O [cytosol] + Zinc [extracellular space] => ADP [cytosol] + H+ [cytosol] + phosphate [cytosol] + Zinc [cytosol]. zinc transport via ABC system (EC 3.6.3.5), encoded by HMPREF1333_RS06295 and HMPREF1333_RS06290 and HMPREF1333_RS06300.
- L-glutamate [extracellular space] + Sodium [extracellular space] => L-glutamate [cytosol] + Sodium [cytosol]. Major Facilitator (Mfs) Tcdb:2.A.18.6.3, encoded by HMPREF1333_RS10795.
- Chloride [extracellular space] <=> Chloride [cytosol]. Major Facilitator(MFS) TCDB:2.A.1.14.6, no gene assigned.
- ATP [cytosol] + Cu2+ [extracellular space] + H2O [cytosol] => ADP [cytosol] + Cu2+ [cytosol] + H+ [cytosol] + phosphate [cytosol]. Copper transport via ABC system (EC 3.6.3.4), encoded by HMPREF1333_RS15745 or HMPREF1333_RS09585 or HMPREF1333_RS11470 or HMPREF1333_RS17675.
- ATP [cytosol] + Cu2+ [cytosol] + H2O [cytosol] => ADP [cytosol] + Cu2+ [extracellular space] + H+ [cytosol] + phosphate [cytosol]. Copper export via ATPase (EC 3.6.3, 3.6.3.4), encoded by HMPREF1333_RS09585 or HMPREF1333_RS15745 or HMPREF1333_RS17675 or HMPREF1333_RS11470.
- ATP [cytosol] + H2O [cytosol] + potassium [extracellular space] => ADP [cytosol] + H+ [extracellular space] + potassium [cytosol] + phosphate [cytosol]. H+/K+ Gastric/Non-Gastric P-ATPase And ABC ATPase (EC 3.6.3.10, 3.6.3.12), encoded by HMPREF1333_RS15020 or HMPREF1333_RS15015 or HMPREF1333_RS15025.
- potassium [extracellular space] <=> potassium [cytosol]. potassium transport via uniport reversible (facilitated diffusion), no gene assigned.
- H+ [extracellular space] + potassium [cytosol] => H+ [cytosol] + potassium [extracellular space]. potassium proton antiporter irreversible, encoded by HMPREF1333_RS09570 or HMPREF1333_RS04485.
- potassium [cytosol] + Ammonium [extracellular space] => potassium [extracellular space] + Ammonium [cytosol]. ammonium transport out via K+ antiport, encoded by HMPREF1333_RS14735.
- ATP [cytosol] + H2O [cytosol] + magnesium [extracellular space] => ADP [cytosol] + H+ [cytosol] + magnesium [cytosol] + phosphate [cytosol]. magnesium transport via ABC system (EC 3.6.3.2), no gene assigned.
- magnesium [cytosol] <=> magnesium [extracellular space]. magnesium transport in/out via permease (no H+), encoded by HMPREF1333_RS04160.
- ATP [cytosol] + H2O [cytosol] + D-ribose [cytosol] => ADP [cytosol] + H+ [cytosol] + phosphate [cytosol] + D-ribose [extracellular space]. D-ribose transport out via ABC system, encoded by unknown genes and HMPREF1333_RS09315.
- ATP [cytosol] + H2O [cytosol] + D-ribose [extracellular space] => ADP [cytosol] + H+ [cytosol] + phosphate [cytosol] + D-ribose [cytosol]. D-ribose transport via ABC system (EC 3.6.3.17), encoded by (HMPREF1333_RS09315 and unknown genes or HMPREF1333_RS09310.